One subsystem of Model Exported from COBRA Toolbox (hongzhonglu/yeast_GEM_multi_omics_analysis), a genome-scale metabolic model of Saccharomyces cerevisiae S288C: 9 reactions.

1. lipid pseudoreaction - merge
   lipid backbone + lipid chain → lipid  (cytoplasm)
   Note: pseudo-reaction part of the SLIMEr formalism (PR #112); units in mg/gDWh

2. biomass pseudoreaction
   55.3 ATP + 55.3 H2O + lipid + protein + carbohydrate + RNA + DNA + cofactor + ion → 55.3 ADP + biomass + 55.3 H+ + 55.3 phosphate  (cytoplasm)

3. non-growth associated maintenance reaction
   ATP + H2O → ADP + H+ + phosphate  (cytoplasm)

4. protein pseudoreaction
   0.527012 Ala-tRNA(Ala) + 0.184592 Arg-tRNA(Arg) + 0.11682 Asn-tRNA(Asn) + 0.341731 Asp-tRNA(Asp) + 0.00758126 Cys-tRNA(Cys) + 0.12107 Gln-tRNA(Gln) + 0.34667 Glu-tRNA(Glu) + 0.333575 Gly-tRNA(Gly) + 0.0761572 His-tRNA(His) + 0.22135 Ile-tRNA(Ile) + 0.340467 Leu-tRNA(Leu) + 0.328751 Lys-tRNA(Lys) + 0.0582379 Met-tRNA(Met) + 0.153808 Phe-tRNA(Phe) + 0.189187 Pro-tRNA(Pro) + 0.212964 Ser-tRNA(Ser) + 0.219857 Thr-tRNA(Thr) + 0.0326224 Trp-tRNA(Trp) + 0.117165 Tyr-tRNA(Tyr) + 0.30394 Val-tRNA(Val) → 0.527012 tRNA(Ala) + 0.184592 tRNA(Arg) + 0.11682 tRNA(Asn) + 0.341731 tRNA(Asp) + 0.00758126 tRNA(Cys) + 0.12107 tRNA(Gln) + 0.34667 tRNA(Glu) + 0.333575 tRNA(Gly) + 0.0761572 tRNA(His) + 0.22135 tRNA(Ile) + 0.340467 tRNA(Leu) + 0.328751 tRNA(Lys) + 0.0582379 tRNA(Met) + 0.153808 tRNA(Phe) + 0.189187 tRNA(Pro) + 0.212964 tRNA(Ser) + 0.219857 tRNA(Thr) + 0.0326224 tRNA(Trp) + 0.117165 tRNA(Tyr) + 0.30394 tRNA(Val) + protein  (cytoplasm)

5. carbohydrate pseudoreaction
   0.748515 (1->3)-beta-D-glucan + 0.250092 (1->6)-beta-D-glucan + 0.361415 glycogen + 0.71094 mannan + 0.138276 trehalose → carbohydrate  (cytoplasm)

6. RNA pseudoreaction
   0.0445348 AMP + 0.0432762 CMP + 0.0445348 GMP + 0.0579921 UMP → RNA  (cytoplasm)

7. DNA pseudoreaction
   0.0036 dAMP + 0.0024 dCMP + 0.0024 dGMP + 0.0036 dTMP → DNA  (cytoplasm)

8. cofactor pseudoreaction
   0.00019 coenzyme A + 1e-05 FAD + 0.00265 NAD + 0.00015 NADH + 0.00057 NADP(+) + 0.0027 NADPH + 0.00099 riboflavin + 1.2e-06 TDP + 6.34e-05 THF + 1e-06 heme a → cofactor  (cytoplasm)
   Note: added for BiomassUpdate (PR #174)

9. ion pseudoreaction
   3.04e-05 iron(2+) + 0.00363 potassium + 0.00397 sodium + 0.02 sulphate + 0.00129 chloride + 0.00273 Mn(2+) + 0.000748 Zn(2+) + 0.000217 Ca(2+) + 0.00124254 Mg(2+) + 0.000659 Cu2(+) → ion  (cytoplasm)
   Note: added for BiomassUpdate (PR #174)

Subsystem: Growth